CS_bin_20_pep (JianfengLiu1/Biohydrogen_GEMs_iMeta), a genome-scale metabolic model of an organism or community that the file does not name: subsystems with one or two reactions
The model file names no subsystems; reactions are grouped by the subsystem or pathway that their identifiers have in BiGG, VMH, KEGG or MetaCyc, so a group may be only a fragment of its pathway.

Pantothenate and CoA biosynthesis
1. 2-dehydropantoate formaldehyde-lyase (3-methyl-2-oxobutanoate-forming) (2DHPFALDL), EC 2.1.2.11, 4.1.2.12
   2-Dehydropantoate <-> 3-Methyl-2-oxobutanoate + Formaldehyde  (cytosol)

Nucleotides and nucleic acids
1. 3  nucleotidase  3  AMP (3NUCLE1), EC 3.1.3.6
   3 AMP + H2O <-> Adenosine + Phosphate  (cytosol)

Murein Recycling
1. Tripeptide (LalaDgluMdap) transport via ABC system (periplasm) (3PEPTabcpp)
   L-alanine-D-glutamate-meso-2,6-diaminoheptanedioate [periplasm] + ATP [cytosol] + H2O [cytosol] -> L-alanine-D-glutamate-meso-2,6-diaminoheptanedioate [cytosol] + ADP [cytosol] + H+ [cytosol] + Phosphate [cytosol]
   Genes: CS_bin_20_GM000697
2. UDP-N-acetylmuramate:L-alanyl-gamma-D-glutamyl-meso-diaminopimelate ligase (UM3PL)
   L-alanine-D-glutamate-meso-2,6-diaminoheptanedioate + ATP + UDP-N-acetylmuramate -> ADP + H+ + Phosphate + UDP-N-acetylmuramoyl-L-alanyl-D-gamma-glutamyl-meso-2,6-diaminopimelate  (cytosol)

Urea cycle and metabolism of amino groups
1. 4-Aminobutyraldehyde:NAD+ oxidoreductase (4ABUTD), EC 1.2.1.3
   4-Aminobutanal + H2O + NADP+ <-> 4-Aminobutanoate + 2 H+ + NADPH  (cytosol)

Diffusion
1. ACEt
   Acetone [cytosol] -> Acetone [extracellular space]

Fatty Acid Degradation
1. Acyl-CoA dehydrogenase (octanoyl-CoA) (ACOAD3), EC 1.3.99.3
   NAD+ + Octanoyl-CoA (n-C8:0CoA) <-> H+ + NADH + Trans-Oct-2-enoyl-CoA  (cytosol)
2. Fatty acid  CoA ligase  tetradecanoate (FACOAL140)
   ATP + CoA + Tetradecanoate (n-C14:0) -> AMP + Diphosphate + Tetradecanoyl-CoA (n-C14:0CoA)  (cytosol)
   Genes: CS_bin_20_GM000825 or CS_bin_20_GM001411

Propanoate metabolism
1. Acetyl-CoA synthase (propionate) (ACS2), EC 6.2.1.17
   ATP + CoA + Propionate (n-C3:0) -> AMP + Propanoyl-CoA + Diphosphate  (cytosol)
   Genes: CS_bin_20_GM000878

Alternate Carbon, Butanediol Metabolism
1. Acetoin dehydrogenase (ACTD2)
   R Acetoin + CoA + NAD+ -> Acetaldehyde + Acetyl-CoA + H+ + NADH  (cytosol)
   Genes: CS_bin_20_GM000880 or CS_bin_20_GM001900

Vitamins and Cofactor Biosynthesis
1. Adenosylcobinamide-phosphate synthase (ADCPS1), EC 6.3.1.10
   Adenosyl-cobyric acid + 1-Aminopropan-2-ol + ATP -> Adenosyl cobinamide + ADP + H+ + Phosphate  (cytosol)
   Genes: CS_bin_20_GM001637

Vitamins & Cofactor Biosynthesis
1. MNXR85327 (ADOCBIAH), EC 3.5.1.90
   Adenosyl cobinamide + H2O <-> Adenosyl-cobyric acid + 1-Aminopropan-2-ol  (cytosol)
   Genes: CS_bin_20_GM001172
2. DROPPRx
   2 5 Diamino 6 hydroxy 4 5 phosphoribosylamino pyrimidine + H+ + NADH -> 2 5 diamino 6 ribitylamino 4 3H pyrimidinone 5 phosphate + NAD+  (cytosol)

Carbohydrate Metabolism
1. Arabino-3-hexulose-6-P Isomerase (AH6PI)
   D-Fructose 6-phosphate -> Arabino-3-hexulose-6-P  (cytosol)
   Genes: CS_bin_20_GM001957
2. Ribulose-5-P Synthetase (RU5PS)
   Arabino-3-hexulose-6-P -> Formaldehyde + D-Ribulose 5-phosphate  (cytosol)
   Genes: CS_bin_20_GM001507

IMP Biosynthesis
1. Phosphoribosylaminoimidazole carboxylase (AIRCr), EC 4.1.1.21
   5-amino-1-(5-phospho-D-ribosyl)imidazole + CO2 <-> 5-amino-1-(5-phospho-D-ribosyl)imidazole-4-carboxylate + H+  (cytosol)

Ubiquinone Biosynthesis
1. S-adenosylmethione:2-demthylmenaquinone methyltransferase (menaquinone 8) (AMMQT8)
   2-Demethylmenaquinone 8 + S-Adenosyl-L-methionine + H+ -> S-Adenosyl-L-homocysteine + Menaquinol 8  (cytosol)

Phenylalanine, tyrosine and tryptophan biosynthesis
1. Anthranilate synthase 2 (ANS2), EC 4.1.3.27
   Chorismate + Ammonium -> Anthranilate + H2O + H+ + Pyruvate  (cytosol)
   Genes: CS_bin_20_GM001274 or (CS_bin_20_GM001273 and CS_bin_20_GM001274)
2. SKDH_1
   3-Dehydroshikimate + H+ + NADH -> NAD+ + Shikimate  (cytosol)

Sulfur metabolism
1. Adenosine 5'-phosphosulfate reductase; (APSR), EC 1.8.4.10
   Adenosine 5'-phosphosulfate + Reduced thioredoxin -> AMP + 2 H+ + Sulfite + Oxidized thioredoxin  (cytosol)
2. Metanesulfonate reductase  NADPH2 (MSULR), EC 1.8.2.2
   Methanethiol + 3 H2O + 3 NADP+ <-> 4 H+ + Methanesulfonate + 3 NADPH  (cytosol)

Nicotinate and nicotinamide metabolism
1. L-aspartate oxidase (ASPO2), EC 1.4.1.21
   L-Aspartate + NAD+ -> 2 H+ + Iminoaspartate + NADH  (cytosol)
   Genes: CS_bin_20_GM001535
2. L-aspartate oxidase (ASPO2y), EC 1.4.1.21
   L-Aspartate + NADP+ -> 2 H+ + Iminoaspartate + NADPH  (cytosol)
   Genes: CS_bin_20_GM001535

arsenate detoxification II
1. Arsenate reductase (thioredoxin) (ASR2), EC 1.20.4.1, 1.20.4.4
   Arsenate + Reduced thioredoxin + 2 H+ -> Arsenite + H2O + Oxidized thioredoxin  (cytosol)
   Genes: CS_bin_20_GM000468

Transport, ABC system
1. Beta alanyl beta alanine transport via ABC system  periplasm (BALABALAabcpp)
   ATP [cytosol] + Beta alanyl beta alanine [periplasm] + H2O [cytosol] -> ADP [cytosol] + Beta alanyl beta alanine [cytosol] + H+ [cytosol] + Phosphate [cytosol]

Nucleotides
1. 3'-Phospho-5'-adenylyl sulfate 3'-phosphohydrolase (BPNT2), EC 3.1.3.7
   H2O + 3'-Phosphoadenylyl sulfate -> Adenosine 5'-phosphosulfate + Phosphate  (cytosol)
2. Sulfate adenylyltransferase (SADT), EC 2.7.7.4
   ATP + H+ + Sulfate -> Adenosine 5'-phosphosulfate + Diphosphate  (cytosol)
   Genes: CS_bin_20_GM001114

ROS Detoxification
1. Catalase (CAT), EC 1.11.1.21, 1.11.1.6
   2 Hydrogen peroxide -> 2 H2O + O2  (cytosol)
   Genes: CS_bin_20_GM001056

Oxidoreduction of electron transfer metabolites
1. CO2FO
   Carbon monoxide + Oxidized ferredoxin + H2O -> CO2 + Reduced ferredoxin + 2 H+  (cytosol)
   Genes: CS_bin_20_GM001580 or CS_bin_20_GM001947
2. FORMATE-DEHYDROGENASE-NADP+-RXN (FDH6r)
   CO2 + NADPH -> Formate + NADP+  (cytosol)

Alternate Carbon and Nitrogen source, D Amino acids Metabolism
1. D Amino acid dehydrogenase  D met (DAAD4)
   FAD + H2O + D-Methionine -> 2-keto-4-methylthiobutyrate + FADH2 + Ammonium  (cytosol)

Alternate Carbon and Nitrogen source, Dipeptide Metabolism
1. Beta alanine beta alanine dipeptidase (DALADALAD)
   Beta alanyl beta alanine + H2O -> 2 D-Alanine  (cytosol)

Pyrimidine catabolism
1. Dihydrouracil dehydrogenase (NADP) (DURAD), EC 1.3.1.2
   5,6-dihydrouracil + NADP+ <-> H+ + NADPH + Uracil  (cytosol)
   Genes: CS_bin_20_GM000665

Formaldehyde Metabolism
1. Formaldehyde dismutase (FALDM)
   2 Formaldehyde + H2O -> Formate + H+ + Methanol  (cytosol)

Fructose and mannose metabolism
1. D Fructose 1 phosphate D glyceraldehyde 3 phosphate lyase (FBA2), EC 4.1.2.13
   D-Fructose 1-phosphate <-> Dihydroxyacetone phosphate + D-Glyceraldehyde  (cytosol)
   Genes: CS_bin_20_GM000859

Methane metabolism
1. Formate dehydrogenase (FDH), EC 1.2.1.2
   Formate + NAD+ -> CO2 + NADH  (cytosol)
   Genes: CS_bin_20_GM001538 and CS_bin_20_GM001539

Iron uptake and metabolism
1. Ferripyoverdine complex formation  P putida KT2440 specific (FE3PYOVDL2)
   Iron (Fe3+) + Pyoverdine P putida specific <-> Ferrypyoverdine P putida KT2440 specific  (extracellular space)
   Genes: none (spontaneous)

Cholesterol metabolism
1. Farnesyltranstransferase (FRTT), EC 2.5.1.29
   Farnesyl diphosphate + Isopentenyl diphosphate -> Geranylgeranyl diphosphate + Diphosphate  (cytosol)
   Genes: CS_bin_20_GM000855 or CS_bin_20_GM000856
2. Hydroxymethylglutaryl CoA synthase (HMGCOAS), EC 2.3.3.10
   Acetoacetyl-CoA + Acetyl-CoA + H2O -> CoA + H+ + Hydroxymethylglutaryl CoA  (cytosol)
   Genes: CS_bin_20_GM001422

Galactose metabolism
1. Galactose 1 phosphate uridylyltransferase (GALT), EC 2.7.7.10, 2.7.7.64
   Alpha-D-Galactose 1-phosphate + H+ + UTP <-> Diphosphate + UDPgalactose  (cytosol)

Putative Transporters
1. 4-aminobutyrate/glutamate antiport (GLUABUTt7)
   4-Aminobutanoate [cytosol] + L-Glutamate [extracellular space] <-> 4-Aminobutanoate [extracellular space] + L-Glutamate [cytosol]
   Genes: CS_bin_20_GM001632

Glyoxylate Metabolism
1. Glycolate dehydrogenase (NAD) (GLYCLTDx), EC 1.1.1.26, 1.1.1.29, 1.1.1.79
   Glyoxylate + H+ + NADH -> Glycolate + NAD+  (cytosol)
   Genes: CS_bin_20_GM001666

Glyoxylate and dicarboxylate metabolism
1. Glycolate oxidase (GLYCTO1), EC 1.1.3.15
   Glycolate + O2 -> Glyoxylate + Hydrogen peroxide  (cytosol)
   Genes: CS_bin_20_GM001666
2. Hydroxypyruvate decarboxylase (HPYRDC), EC 4.1.1.40
   Hydroxypyruvate + H+ -> CO2 + Glycolaldehyde  (cytosol)

Glutathione metabolism
1. Glutathione hydralase (periplasmic) (GTHRDH_syn), EC 3.4.19.13
   Reduced glutathione + H2O -> Cys Gly + L-Glutamate  (cytosol)

Butanoate metabolism
1. HCO3 equilibration reaction (HCO3E), EC 4.2.1.1
   CO2 + H2O <-> H+ + Bicarbonate  (cytosol)
   Genes: CS_bin_20_GM000044 (can also be spontaneous)

Amino acids and related molecules
1. Imidazoleglycerol phosphate dehydratase (IGPDH_1), EC 4.2.1.19
   D-erythro-1-(Imidazol-4-yl)glycerol 3-phosphate -> H2O + 3-(Imidazol-4-yl)-2-oxopropyl phosphate  (cytosol)
   Genes: CS_bin_20_GM000013
2. 2 keto 4 methylthiobutyrate transamination (UNK5)
   2-keto-4-methylthiobutyrate + L-Aspartate -> L-Methionine + Oxaloacetate  (cytosol)
   Genes: CS_bin_20_GM001380

Polyprenyl Metabolism
1. IPDPUDCT
   Geranylgeranyl diphosphate + 7 Isopentenyl diphosphate + H+ -> 7 Diphosphate + Undecaprenyl diphosphate  (cytosol)

Amino acid metabolism: Valine, Leucine and Isoleucine biosynthesis
1. Ketol-acid reductoisomerase (KARI_1)
   (S)-2-Aceto-2-hydroxybutanoate -> (R)-3-Hydroxy-3-methyl-2-oxopentanoate  (cytosol)
   Genes: CS_bin_20_GM001981
2. Ketol-acid reductoisomerase, (R)-2,3-Dihydroxy-3-methylpentanoate forming (KARI_23dhmp_1)
   (R)-3-Hydroxy-3-methyl-2-oxopentanoate + H+ + NADPH -> (R)-2,3-Dihydroxy-3-methylpentanoate + NADP+  (cytosol)
   Genes: CS_bin_20_GM001981

Channel-type facilitator
1. Potassium transport out via proton antiport (Kt3r)
   H+ [extracellular space] + Potassium [cytosol] -> H+ [cytosol] + Potassium [extracellular space]
   Genes: CS_bin_20_GM001362

One carbon pool by folate
1. MRF
   Reduced ferredoxin + 3 H+ + 5,10-Methylenetetrahydrofolate -> 5-Methyltetrahydrofolate + Oxidized ferredoxin  (cytosol)
2. Dihydrofolate reductase (NAD+) (DHFR2i), EC 1.5.1.3
   7,8-Dihydrofolate + H+ + NADH -> NAD+ + 5,6,7,8-Tetrahydrofolate  (cytosol)

NAD Metabolism
1. Nicotinate-mononucleotide adenylyltransferase (NADS2), EC 6.3.5.1
   ATP + Deamino-NAD+ + L-Glutamine + H2O -> AMP + L-Glutamate + H+ + NAD+ + Diphosphate  (cytosol)
   Genes: CS_bin_20_GM001906
2. NMN synthetase (NMNS), EC 2.4.2.12
   H+ + Nicotinamide + 5-Phospho-alpha-D-ribose 1-diphosphate -> NMN + Diphosphate  (cytosol)

Other
1. Ammomnium proton dissociation (NH3c)
   H+ + Ammonia <-> Ammonium  (cytosol)
   Genes: none (spontaneous)

Biomass and maintenance functions
1. Nucleoside-triphosphatase (ATP) (NTP1), EC 3.6.1.15, 3.6.1.3, 3.6.1.5, 3.6.1.8, 3.6.3.1, 3.6.3.10, 3.6.3.11, 3.6.3.12, 3.6.3.14, 3.6.3.15, 3.6.3.16, 3.6.3.17, 3.6.3.18, 3.6.3.19, 3.6.3.2, 3.6.3.20, 3.6.3.21, 3.6.3.22, 3.6.3.23, 3.6.3.24, 3.6.3.25, 3.6.3.26, 3.6.3.27, 3.6.3.28, 3.6.3.29, 3.6.3.3, 3.6.3.30, 3.6.3.31, 3.6.3.32, 3.6.3.33, 3.6.3.34, 3.6.3.35, 3.6.3.36, 3.6.3.37, 3.6.3.38, 3.6.3.39, 3.6.3.4, 3.6.3.40, 3.6.3.41, 3.6.3.42, 3.6.3.43, 3.6.3.44, 3.6.3.46, 3.6.3.47, 3.6.3.48, 3.6.3.49, 3.6.3.5, 3.6.3.50, 3.6.3.51, 3.6.3.52, 3.6.3.53, 3.6.3.54, 3.6.3.6, 3.6.3.7, 3.6.3.8, 3.6.3.9, 3.6.4.1, 3.6.4.10, 3.6.4.11, 3.6.4.12, 3.6.4.13, 3.6.4.2, 3.6.4.3, 3.6.4.4, 3.6.4.5, 3.6.4.6, 3.6.4.7, 3.6.4.8, 3.6.4.9
   ATP + H2O -> ADP + H+ + Phosphate  (cytosol)
   Genes: CS_bin_20_GM000210
2. ATP maintenance requirement (ATPM), EC 3.6.1.15, 3.6.1.3, 3.6.1.5
   ATP + H2O -> ADP + H+ + Phosphate  (cytosol)

TCA cycle
1. Pyruvate carboxylase (PC), EC 6.4.1.1
   ATP + Bicarbonate + Pyruvate -> ADP + H+ + Oxaloacetate + Phosphate  (cytosol)
   Genes: CS_bin_20_GM000809

Translation
1. Pseudouridylate synthase (PSUDS)
   Alpha-D-Ribose 5-phosphate + Uracil -> H2O + Pseudouridine 5 phosphate  (cytosol)

MAL transport
1. SUCMALt
   L-Malate [cytosol] + Succinate [extracellular space] <-> L-Malate [extracellular space] + Succinate [cytosol]

Transport of unknown mechanism
1. Thiamine transprot (passive - red blood cell) (THMtrbc)
   Thiamin [extracellular space] <-> Thiamin [cytosol]

Tryptophan metabolism
1. Tryptophan transaminase (TRPTA), EC 2.6.1.27
   2-Oxoglutarate + L-Tryptophan <-> L-Glutamate + Indolepyruvate  (cytosol)
   Genes: CS_bin_20_GM000089 or CS_bin_20_GM000206 or CS_bin_20_GM000915

PEP-dependent transporter
1. UACCpts
   H2O [cytosol] + Phosphoenolpyruvate [cytosol] + UDP-N-acetyl-3-O-(1-carboxyvinyl)-D-glucosamine [extracellular space] -> 3 H+ [cytosol] + Phosphate [cytosol] + Pyruvate [cytosol] + UDP-N-acetyl-3-O-(1-carboxyvinyl)-D-glucosamine [cytosol]

Amino acid metabolism: Alanine, Aspartate and Glutamate metabolism
1. Glutamate synthase (ferredoxin) (GLUSfx)
   2-Oxoglutarate + 2 Reduced ferredoxin + L-Glutamine + 2 H+ <-> 2 Oxidized ferredoxin + 2 L-Glutamate  (cytosol)

Cell Wall/Membrane/Envelope Metabolism
1. UDP-N-acetylglucosamine 1-carboxyvinyltransferase (UAGCVT_1)
   Phosphoenolpyruvate + UDP-N-acetyl-D-glucosamine -> H+ + Phosphate + UDP-N-acetyl-3-O-(1-carboxyvinyl)-D-glucosamine  (cytosol)

Glycine, serine and threonine metabolism
1. L-cysteine (CYS), EC 4.2.1.22, 4.4.1.1
   Hydrogen sulfide + L-Serine -> L-Cysteine + H2O  (cytosol)

Energy Metabolism
1. NAD:FAD oxidoreductase (NADFADOR)
   FADH2 + Ferredoxin (reduced form 4:2) + 2 NAD+ <-> FAD + Ferredoxin (oxidized form 4:2) + 2 NADH  (cytosol)

Photosynthesis
1. Ferredoxin---NADP+ reductase (FNOR), EC 1.18.1.2
   2 Reduced ferredoxin + H+ + NADP+ <-> 2 Oxidized ferredoxin + NADPH  (cytosol)

Coenzymes and prosthetic groups
1. 4 amino 5 hydroxymethyl 2 methylpyrimidine synthetase (AHMMPS_1)
   4-Amino-5-hydroxymethyl-2-methylpyrimidine + Glycolaldehyde + 0.5 O2 + Phosphate -> 5-amino-1-(5-phospho-D-ribosyl)imidazole + H2O  (cytosol)

Cofactor biosynthesis: Riboflavin biosynthesis
1. Riboflavin synthase (RBFSb_1)
   2 6,7-Dimethyl-8-(1-D-ribityl)lumazine -> 4-(1-D-Ribitylamino)-5-aminouracil + H+ + Riboflavin C17H20N4O6  (cytosol)

Amino acid metabolism: Cysteine and Methionine metabolism
1. Ferredoxin-sulfite reductase (SULR_2)
   6 Reduced ferredoxin + 7 H+ + Sulfite -> 6 Oxidized ferredoxin + 3 H2O + Hydrogen sulfide  (cytosol)

Cofactor and Prosthetic Group Biosynthesis, Thiamine Metabolism
1. 4 hydroxy benzyl alcohol dehydrogenase (4HBADH)
   4-Hydroxy-benzyl alcohol + NAD+ <-> 4-Hydroxybenzaldehyde + H+ + NADH  (cytosol)

Glycerolipid metabolism
1. D-Glyceraldehyde dehydrogenase (GLYALDDr), EC 1.2.1.3
   D-Glyceraldehyde + H2O + NAD+ -> (R)-Glycerate + 2 H+ + NADH  (cytosol)

Ubiquinone and other terpenoid-quinone biosynthesis
1. 2 succinyl 6 hydroxy 2 4 cyclohexadiene 1 carboxylate synthase (2S6HCCi), EC 2.2.1.9, 2.5.1.64, 4.1.1.71
   2-Oxoglutarate + H+ + Isochorismate -> 2-Succinyl-6-hydroxy-2,4-cyclohexadiene-1-carboxylate + CO2 + Pyruvate  (cytosol)